One subsystem of SRR9274862.asm1 (Gibbons-Lab/2021_microbiome_course_data), a genome-scale metabolic model of an organism or community that the file does not name: 22 reactions and 10 genes.
The model file names no subsystems; reactions are grouped by the subsystem or pathway that their identifiers have in BiGG, VMH, KEGG or MetaCyc, so a group may be only a fragment of its pathway.

- D-Alanyl-D-alanine + H2O => 2 D-Alanine in the cytosol. D-alanine-D-alanine dipeptidase (EC 3.4.13.22), encoded by k141_71_72.
- L-alanine-L-glutamate + H2O => L-Alanine + L-Glutamate in the cytosol. L-alanyl-gamma-L-glutamate peptidase (EC 3.4.13.18), no gene assigned.
- H2O + Two disacharide linked murein units, tripeptide crosslinked tetrapeptide (A2pm->D-ala) (middle of chain) => Two linked disacharide tetrapeptide and tripeptide murein units (uncrosslinked, middle of chain) in the periplasm. Murein D,D-endopeptidase (murein3px4p) (periplasm), no gene assigned.
- Two linked disacharide tetrapeptide and tripeptide murein units (uncrosslinked, middle of chain) => N-Acetyl-D-glucosamine(anhydrous)N-Acetylmuramyl-tripeptide + N-Acetyl-D-glucosamine(anhydrous)N-Acetylmuramyl-tetrapeptide in the periplasm. Murein lytic transglycosylase (murein4p3p) (periplasm), no gene assigned.
- N-Acetyl-D-glucosamine(anhydrous)N-Acetylmuramyl-tripeptide + H2O => L-alanine-D-glutamate-meso-2,6-diaminoheptanedioate + N-Acetyl-D-glucosamine(anhydrous)N-Acetylmuramic acid in the periplasm. N-Acetyl-D-glucosamine(anhydrous)N-Acetylmuramyl-tripeptide amidase (periplasm), no gene assigned.
- L-alanine-D-glutamate-meso-2,6-diaminoheptanedioate [periplasm] + ATP [cytosol] + H2O [cytosol] => L-alanine-D-glutamate-meso-2,6-diaminoheptanedioate [cytosol] + ADP [cytosol] + H+ [cytosol] + Phosphate [cytosol]. Tripeptide (LalaDgluMdap) transport via ABC system (periplasm), encoded by k141_43_25 or (k141_43_25 and k141_60_127 and k141_60_130) or (k141_43_65 and k141_51_5 and k141_60_127) or (k141_51_5 and k141_60_127 and k141_60_130) or (k141_60_126 and k141_60_127 and k141_60_130) or (k141_43_25 and k141_43_63 and k141_43_65 and k141_51_5) or (k141_43_25 and k141_51_5 and k141_60_127 and k141_60_130).
- L-alanine-D-glutamate-meso-2,6-diaminoheptanedioate + ATP + UDP-N-acetylmuramate => ADP + H+ + Phosphate + UDP-N-acetylmuramoyl-L-alanyl-D-gamma-glutamyl-meso-2,6-diaminopimelate in the cytosol. UDP-N-acetylmuramate:L-alanyl-gamma-D-glutamyl-meso-diaminopimelate ligase, encoded by k141_48_6.
- N-Acetyl-D-glucosamine(anhydrous)N-Acetylmuramic acid [periplasm] + H+ [periplasm] => N-Acetyl-D-glucosamine(anhydrous)N-Acetylmuramic acid [cytosol] + H+ [cytosol]. GlcNAc-anhMurNAc transport in via proton symport (periplasm), no gene assigned.
- N-Acetyl-D-glucosamine(anhydrous)N-Acetylmuramic acid + H2O => N-Acetyl-D-glucosamine + 1,6-anhydrous-N-Acetylmuramate in the cytosol. N-Acetyl-D-glucosamine(anhydrous)N-Acetylmuramyl beta -1,4-N-acetylglucosaminidase, encoded by k141_43_5.
- N-Acetyl-D-glucosamine + ATP => N-Acetyl-D-glucosamine 6-phosphate + ADP + H+ in the cytosol. N-acetylglucosamine kinase (EC 2.7.1.59), no gene assigned.
- 1,6-anhydrous-N-Acetylmuramate + ATP + H2O => N-acetylmuramate 6-phosphate + ADP + H+ in the cytosol. 1,6-anhydrous-N-Acetylmuramate kinase, no gene assigned.
- N-Acetyl-D-glucosamine(anhydrous)N-Acetylmuramyl-tripeptide [periplasm] + H+ [periplasm] => N-Acetyl-D-glucosamine(anhydrous)N-Acetylmuramyl-tripeptide [cytosol] + H+ [cytosol]. GlcNAc-anhMurNAc tripeptide transport in via proton symport (periplasm), no gene assigned.
- N-Acetyl-D-glucosamine(anhydrous)N-Acetylmuramyl-tripeptide + H2O => N-Acetyl-D-glucosamine + 1,6-anhydrous-N-Acetylmuramyl-tripeptide in the cytosol. N-Acetyl-D-glucosamine(anhydrous)N-Acetylmuramyl-tripeptide beta -1,4-N-acetylglucosaminidase, encoded by k141_43_5.
- 1,6-anhydrous-N-Acetylmuramyl-tripeptide + H2O => L-alanine-D-glutamate-meso-2,6-diaminoheptanedioate + 1,6-anhydrous-N-Acetylmuramate in the cytosol. Anhydrous-N-Acetylmuramyl-tripeptide amidase, no gene assigned.
- N-Acetyl-D-glucosamine(anhydrous)N-Acetylmuramyl-tetrapeptide + H2O => L-alanine-D-glutamate-meso-2,6-diaminoheptanedioate-D-alanine + N-Acetyl-D-glucosamine(anhydrous)N-Acetylmuramic acid in the periplasm. N-Acetyl-D-glucosamine(anhydrous)N-Acetylmuramyl-tetrapeptide amidase (periplasm), no gene assigned.
- L-alanine-D-glutamate-meso-2,6-diaminoheptanedioate-D-alanine [periplasm] + ATP [cytosol] + H2O [cytosol] => L-alanine-D-glutamate-meso-2,6-diaminoheptanedioate-D-alanine [cytosol] + ADP [cytosol] + H+ [cytosol] + Phosphate [cytosol]. Tetrapeptide (LalaDgluMdapDala) transport via ABC system (periplasm), encoded by k141_43_25 or (k141_43_65 and k141_60_127) or (k141_60_126 and k141_60_127 and k141_60_130) or (k141_43_25 and k141_43_63 and k141_43_65 and k141_60_126) or (k141_43_25 and k141_60_126 and k141_60_127 and k141_60_130).
- L-alanine-D-glutamate-meso-2,6-diaminoheptanedioate-D-alanine + ATP + UDP-N-acetylmuramate => ADP + H+ + Phosphate + UDP-N-acetylmuramoyl-L-alanyl-D-gamma-glutamyl-meso-2,6-diaminopimelate-D-alanine in the cytosol. UDP-N-acetylmuramate:L-alanyl-gamma-D-glutamyl-meso-diaminopimelate-D-alanine ligase, encoded by k141_48_6.
- H2O + UDP-N-acetylmuramoyl-L-alanyl-D-gamma-glutamyl-meso-2,6-diaminopimelate-D-alanine => D-Alanine + UDP-N-acetylmuramoyl-L-alanyl-D-gamma-glutamyl-meso-2,6-diaminopimelate in the cytosol. UDP-N-acetylmuramoyl-L-alanyl-D-gamma-glutamyl-meso-2,6-diaminopimelate-D-alanine L,D-carboxypeptidase, no gene assigned.
- N-Acetyl-D-glucosamine(anhydrous)N-Acetylmuramyl-tetrapeptide [periplasm] + H+ [periplasm] => N-Acetyl-D-glucosamine(anhydrous)N-Acetylmuramyl-tetrapeptide [cytosol] + H+ [cytosol]. GlcNAc-anhMurNAc tetrapeptide transport in via proton symport (periplasm), no gene assigned.
- N-Acetyl-D-glucosamine(anhydrous)N-Acetylmuramyl-tetrapeptide + H2O => N-Acetyl-D-glucosamine + 1,6-anhydrous-N-Acetylmuramyl-tetrapeptide in the cytosol. N-Acetyl-D-glucosamine(anhydrous)N-Acetylmuramyl-tetrapeptide beta -1,4-N-acetylglucosaminidase, encoded by k141_43_5.
- 1,6-anhydrous-N-Acetylmuramyl-tetrapeptide + H2O => L-alanine-D-glutamate-meso-2,6-diaminoheptanedioate-D-alanine + 1,6-anhydrous-N-Acetylmuramate in the cytosol. Anhydrous-N-Acetylmuramyl-tetrapeptide amidase, no gene assigned.
- H2O + Two disacharide linked murein units, pentapeptide corsslinked tripeptide (A2pm->A2pm) (middle of chain) => Two linked disacharide pentapeptide and tripeptide murein units (uncrosslinked, middle of chain) in the periplasm. Murein L,D-endopeptidase (murein5px3p) (periplasm), no gene assigned.

Subsystem: Murein Recycling